Cardiolipin Biosynthesis CL(11:0/i-16:0/22:0/22:0) (SMP0188255)

Organism: Homo sapiens
Category: Metabolite Pathway / Metabolic

Summary:
Cardiolipin (CL) is an important component of the inner mitochondrial membrane where it constitutes about 20% of the total lipid composition. It is essential for the optimal function of numerous enzymes that are involved in mitochondrial energy metabolism (Wikipedia). Cardiolipin biosynthesis occurs mainly in the mitochondria, but there also exists an alternative synthesis route for CDP-diacylglycerol that takes place in the endoplasmic reticulum. This second route may supplement this pathway. All membrane-localized enzymes are coloured dark green in the image. First, dihydroxyacetone phosphate (or glycerone phosphate) from glycolysis is used by the cytosolic enzyme glycerol-3-phosphate dehydrogenase [NAD(+)] to synthesize sn-glycerol 3-phosphate. Second, the mitochondrial outer membrane enzyme glycerol-3-phosphate acyltransferase esterifies an acyl-group to the sn-1 position of sn-glycerol 3-phosphate to form 1-acyl-sn-glycerol 3-phosphate (lysophosphatidic acid or LPA). Third, the enzyme 1-acyl-sn-glycerol-3-phosphate acyltransferase converts LPA into phosphatidic acid (PA or 1,2-diacyl-sn-glycerol 3-phosphate) by esterifying an acyl-group to the sn-2 position of the glycerol backbone. PA is then transferred to the inner mitochondrial membrane to continue cardiolipin synthesis. Fourth, magnesium-dependent phosphatidate cytidylyltransferase catalyzes the conversion of PA into CDP-diacylglycerol. Fifth, CDP-diacylglycerol--glycerol-3-phosphate 3-phosphatidyltransferase synthesizes phosphatidylglycerophosphate (PGP). Sixth, phosphatidylglycerophosphatase and protein-tyrosine phosphatase dephosphorylates PGP to form phosphatidylglycerol (PG). Last, cardiolipin synthase catalyzes the synthesis of cardiolipin by transferring a phosphatidyl group from a second CDP-diacylglycerol to PG. It requires a divalent metal cation cofactor.

Reactions among these elements:
1. Dihydroxyacetone phosphate + NADH => Glycerol 3-phosphate + NAD; catalysed by Glycerol-3-phosphate dehydrogenase [NAD(+)], cytoplasmic (GPD1)

Proteins:
Glycerol-3-phosphate dehydrogenase [NAD(+)], cytoplasmic (GPD1, P21695); 1-Acyl-sn-glycerol-3-phosphate acyltransferase epsilon (AGPAT5, Q9NUQ2); Phosphatidate cytidylyltransferase 2 (CDS2, O95674); CDP-diacylglycerol--glycerol-3-phosphate 3-phosphatidyltransferase, mitochondrial (PGS1, Q32NB8); Phosphatidylglycerophosphatase and protein-tyrosine phosphatase 1 (PTPMT1, Q8WUK0); Cardiolipin synthase (CRLS1, Q9UJA2); Glycerol-3-phosphate acyltransferase

Genes in the diagram:
GPAM

Metabolites:
CDP-DG(22:0/22:0); Coenzyme A; Cytidine monophosphate; Cytidine triphosphate; Dihydroxyacetone phosphate; Glycerol 3-phosphate; Hydrogen Ion; Isohexadecanoyl-CoA; NAD; NADH; PG(16:0/16:0); Phosphate; Pyrophosphate; Undecanoyl-CoA; Water

References:
PMID 16678169, PMID 21173190, PMID 22409430, PMID 16460752, PMID 24549054, PMID 7772607, PMID 14702039, PMID 17974005